AGORA2 Streptococcus mitis SK616: genome-scale metabolic model of Streptococcus mitis SK616 (version 2.01)
AGORA2 reconstructs the metabolism of human-associated microbes: drafts from KBase/ModelSEED refined with the DEMETER pipeline (Heinken et al. 2023, PMID 36658342).

The model has 1241 reactions, 1238 metabolites and 867 genes. Metabolites by compartment: cytosol 1118, extracellular space 120.

Subsystems (reactions, genes):
- Glycerophospholipid metabolism: 134, 43
- Exchange/demand reaction: 132, 123
- Transport, extracellular: 125, 106
- Fatty acid synthesis: 84, 5
- Nucleotide interconversion: 58, 39
- Cell wall biosynthesis: 54, 39
- Glycolysis/gluconeogenesis: 28, 38
- Folate metabolism: 26, 30
- Valine, leucine, and isoleucine metabolism: 24, 16
- Methionine and cysteine metabolism: 24, 32
- Xenobiotics metabolism: 24, 17
- Pyrimidine synthesis: 22, 18
- Aminosugar metabolism: 20, 28
- Peptide metabolism: 19, 4
- Pyruvate metabolism: 17, 28
- Starch and sucrose metabolism: 17, 11
- Pentose phosphate pathway: 17, 25
- Flavonoid, isoflavonoid, and polyphenol metabolism: 16, 12
- Arginine and proline metabolism: 15, 20
- Tryptophan metabolism: 14, 17
- Galactose metabolism: 13, 20
- Pentose and glucuronate interconversions: 13, 15
- Ubiquinone and other terpenoid-quinone biosynthesis: 13, 0
- Glycine, serine, alanine, and threonine metabolism: 13, 15
- NAD metabolism: 13, 14
- Purine catabolism: 12, 15
- Reactions with no subsystem: 12, 11
- Phenylalanine metabolism: 12, 17
- Pyrimidine catabolism: 11, 16
- Purine synthesis: 11, 15
- Lysine metabolism: 10, 14
- CoA synthesis: 10, 10
- Vitamin B6 metabolism: 10, 11
- Fructose and mannose metabolism: 10, 19
- Thiamine metabolism: 10, 21
- Glutamate metabolism: 9, 14
- Miscellaneous: 9, 13
- Propanoate metabolism: 8, 12
- Alanine and aspartate metabolism: 8, 7
- Vitamin B12 metabolism: 7, 1
- Squalene and cholesterol synthesis: 7, 14
- Tyrosine metabolism: 6, 17
- Plant polysaccharide degradation: 6, 5
- Glutathione metabolism: 6, 7
- Inositol phosphate metabolism: 6, 5
- Beta-alanine metabolism: 5, 9
- Sulfur metabolism: 5, 10
- Sphingolipid metabolism: 5, 6
- N-glycan degradation: 5, 7
- Drug metabolism: 5, 4
- Nucleotide sugar metabolism: 5, 10
- Vitamin B2 metabolism: 5, 9
- O-glycan degradation: 5, 2
- Terpenoid backbone biosynthesis: 5, 3
- Nucleotide salvage pathway: 4, 7
- Tetrahydrobiopterin metabolism: 4, 3
- Cholesterol metabolism: 4, 4
- Vitamin A metabolism: 4, 6
- Zeatin biosynthesis: 3, 3
- Fatty acid oxidation: 3, 6
- Ascorbate and aldarate metabolism: 3, 4
- Bile acid metabolism: 3, 2
- Histidine metabolism: 3, 4
- Citric acid cycle: 3, 2
- Urea cycle: 3, 3
- Benzoate degradation: 2, 2
- Steroid metabolism: 2, 3
- Butanoate metabolism: 2, 6
- Atrazine degradation: 2, 4
- C5-branched dibasic acid metabolism: 2, 4
- Heme synthesis: 2, 2
- Glyoxylate and dicarboxylate metabolism: 2, 3
- Geraniol degradation: 2, 4
- Lipopolysaccharide biosynthesis: 2, 3
- Taurine and hypotaurine metabolism: 2, 3
- Histone phosphorylation: 2, 4
- Limonene and pinene degradation: 2, 2
- Unassigned: 2, 7
- ROS detoxification: 2, 3
- Others: 2, 7
- Carbon fixation pathways in prokaryotes: 1, 1
- Biotin metabolism: 1, 4
- Toluene degradation: 1, 1
- tRNA Charging: 1, 1
- Glycosphingolipid metabolism: 1, 5
- Arachidonic acid metabolism: 1, 1
- Biosynthesis of siderophore group nonribosomal peptides: 1, 5
- Primary amine metabolism: 1, 1
- Cyanoamino acid metabolism: 1, 2
- Oxidative phosphorylation: 1, 2
- Lipoate metabolism: 1, 1
- Selenoamino acid metabolism: 1, 5
- CoA catabolism: 1, 1
- Bile acid synthesis: 1, 3